Vitamin A metabolism in Lactobacillus iners UPII 143 D
Subsystem of AGORA2 Lactobacillus iners UPII 143 D, a genome-scale metabolic model of Lactobacillus iners UPII 143 D, version 2.01. It holds 4 reactions and 4 genes.
Reactions are grouped by the subsystem they have in other AGORA2 strains.

1. Retinol Dehydrogenase (All-Trans), EC 1.1.1.1, 1.1.1.105
   Nicotinamide adenine dinucleotide + All-trans-Retinol <-> proton + Nicotinamide adenine dinucleotide - reduced + All-trans-Retinal  (cytoplasm)
   Genes: HMPREF0522_RS03200

2. Retinol Isomerase (11-Cis), EC 5.2.1.7
   All-trans-Retinol <-> 11-cis-retinol  (cytoplasm)
   Genes: WP_006730597.1

3. Long-Chain-Alcohol O-Fatty-Acyltransferase, EC 2.3.1.75, 2.3.1.76, 2.3.1.135
   Palmitoyl-CoA (n-C16:0CoA) + 11-cis-retinol <-> 11-Cis-Retinyl-Palmitate + Coenzyme A  (cytoplasm)
   Genes: HMPREF0522_RS03140 or WP_006736807.1

4. Acyl-CoA:retinol O-acyltransferase
   Acyl coenzyme A + All-trans-Retinol <-> Retinyl Ester + Coenzyme A + proton  (cytoplasm)
   Genes: HMPREF0522_RS03140 or WP_006736807.1